One subsystem of AGORA2 Streptococcus agalactiae FSL C1 494, a genome-scale metabolic model of Streptococcus agalactiae FSL C1 494, version 2.01: 10 reactions and 11 genes.

- 2-Dehydropantoate <-> 3-methyl-2-oxobutanoate + formaldehyde in the cytosol. 2 dehydropantoate formaldehyde lyase 3 methyl 2 oxobutanoate forming, encoded by SAG0024_RS121125.
- apoprotein + CoA -> acyl carrier protein + H+ + adenosine 3,5-bismonophosphate(4-) in the cytosol. acyl-carrier protein synthase (EC 2.7.8.7), encoded by SAG0024_RS117455 or (WP_000448272.1 or SAG0024_RS117530).
- 2-Dehydropantoate + H+ + NADPH -> NADP+ + (R)-Pantoate in the cytosol. 2-dehydropantoate 2-reductase (EC 1.1.1.169), encoded by 1154783.3.29.peg.
- ATP + (R)-Pantothenate -> D-4-Phosphopantothenate + ADP + H+ in the cytosol. Pantothenate Kinase (EC 2.7.1.33), encoded by 1154783.3.901_7.peg.
- D-4-Phosphopantothenate + ATP + L-cysteine -> N-((R)-4-Phosphopantothenoyl)-L-cysteine + AMP + H+ + Diphosphate in the cytosol. Phosphopantothenate-Cysteine Ligase (EC 6.3.2.-, 6.3.2.5), encoded by SAG0024_RS120435.
- N-((R)-4-Phosphopantothenoyl)-L-cysteine + H+ -> CO2 + Pantetheine 4-phosphate in the cytosol. Phosphopantothenoylcysteine Decarboxylase (EC 4.1.1.36), encoded by 1154783.3.431.peg.
- ATP + H+ + Pantetheine 4-phosphate -> Dephospho-CoA + Diphosphate in the cytosol. Phosphopantetheine Adenylyltransferase (Ec 2.7.7.3), encoded by 1154783.3.135_15.peg.
- ATP + Dephospho-CoA -> ADP + CoA + H+ in the cytosol. Dephospho Coenzyme A Kinase (EC 2.7.1.24), encoded by 1154783.3.512_12.peg.
- ATP + pantetheine <-> ADP + H+ + Pantetheine 4-phosphate in the cytosol. ATP:Pantothenate 4-Phosphotransferase (EC 2.7.1.33), encoded by 1154783.3.901_7.peg.
- D-4-Phosphopantothenate + CTP + L-cysteine -> N-((R)-4-Phosphopantothenoyl)-L-cysteine + CMP + H+ + Diphosphate in the cytosol. (R)-4-Phosphopantothenate:L-Cysteine Ligase Ec:6.3.2.5, encoded by 1154783.3.432.peg.

Genes: SAG0024_RS121125, SAG0024_RS117455, WP_000448272.1, SAG0024_RS117530, 1154783.3.512_12.peg, 1154783.3.29.peg, 1154783.3.901_7.peg, 1154783.3.431.peg, SAG0024_RS120435, 1154783.3.135_15.peg, 1154783.3.432.peg

Subsystem: CoA synthesis